A KEGG organism pathway
Organism: Methyloradius palustris (Prokaryotes > Bacteria > Betaproteobacteria > Methyloradius)
The steps and any description are KEGG's general ones. This genome's genes are matched to them by orthology.
Only part of this genome's gene assignments is listed here.

Reactions
  2-Hydroxymuconate <=> gamma-Oxalocrotonate (R03966, EC 5.3.2.6). Catalysed by 4-oxalocrotonate tautomerase: ZMTM_09250.
  2-Hydroxy-5-methyl-cis,cis-muconate <=> 2-Oxo-5-methyl-cis-muconate (R05389, EC 5.3.2.6). Catalysed by 4-oxalocrotonate tautomerase: ZMTM_09250.

The pathway described above: Degradation of aromatic compounds - Methyloradius palustris
KEGG pathway mpau01220
Class: Pathway map
